One subsystem of AGORA2 Acinetobacter baumannii Ab44444, a genome-scale metabolic model of Acinetobacter baumannii Ab44444, version 2.01: 10 reactions and 13 genes.

1. glutamate racemase, EC 5.1.1.3
   D-Glutamate ⇌ L-glutamate  (cytosol)
   Genes: 1168591.3.3172.peg or 1168591.3.68.peg
   MetaNetX MNXR31606

2. L-Alanine Transaminase, EC 2.6.1.2
   2-Oxoglutarate + L-alanine ⇌ L-glutamate + Pyruvate  (cytosol)
   Genes: 1168591.3.881.peg or 1168591.3.2503.peg
   Rhea 19456; KEGG R00258; MetaNetX MNXR95698

3. Glutamine Synthetase, EC 6.3.1.2
   ATP + L-glutamate + Ammonium → ADP + L-glutamine + H+ + phosphate  (cytosol)
   Genes: 1168591.3.1548_18.peg
   Rhea 16172; KEGG R00253; MetaNetX MNXR100024

4. glutaminase, EC 1.4.1.13, 1.4.7.1, 3.5.1.2, 3.5.1.38, 4.3.3.6, 6.3.4.2, 6.3.5.2, 6.3.5.4, 6.3.5.5
   L-glutamine + H2O → L-glutamate + Ammonium  (cytosol)
   Genes: 1168591.3.1395.peg
   Rhea 15892; KEGG R00256; MetaNetX MNXR100030

5. glutamate dehydrogenase (NADP), EC 1.4.1.4
   L-glutamate + H2O + NADP+ ⇌ 2-Oxoglutarate + H+ + NADPH + Ammonium  (cytosol)
   Genes: 1168591.3.1464_8.peg
   MetaNetX MNXR82980

6. 4-aminobutyrate transaminase, EC 2.6.1.19
   4-Aminobutanoate + 2-Oxoglutarate → L-glutamate + Succinic semialdehyde  (cytosol)
   Genes: W9M_RS05040

7. L-Glutamate:NADP+ oxidoreductase (transaminating), EC 1.4.1.13
   2 L-glutamate + NADP+ ⇌ 2-Oxoglutarate + L-glutamine + H+ + NADPH  (cytosol)
   Genes: W9M_RS05515 and W9M_RS05520
   MetaNetX MNXR31609

8. glutamate synthase (NADH2), EC 1.4.1.13
   2-Oxoglutarate + L-glutamine + H+ + NADH → 2 L-glutamate + NAD+  (cytosol)
   Genes: 1168591.3.289_1.peg or 1168591.3.290_2.peg
   MetaNetX MNXR31608

9. 1-pyrroline-5-carboxylate dehydrogenase, EC 1.5.1.12
   1-Pyrroline-5-carboxylate + 2 H2O + NAD+ → L-glutamate + H+ + NADH  (cytosol)
   Genes: W9M_RS16180
   MetaNetX MNXR69619

10. 1-pyrroline-5-carboxylate dehydrogenase, EC 1.5.1.12
   L-Glutamate 5-semialdehyde + H2O + NAD+ → L-glutamate + 2 H+ + NADH  (cytosol)
   Genes: W9M_RS16180
   MetaNetX MNXR32297

Subsystem: Glutamate metabolism